One subsystem of Generated by homology with MetaCyc database (JunGeng/Microbiota-D3), a genome-scale metabolic model of Pseudoflavonifractor capillosus ATCC 29799: 4 reactions and 4 genes.

1. polyisoprenyl-teichoic acid--peptidoglycan teichoic acid transferase
   ditrans,octacis-undecaprenyldiphospho-[(N-acetyl-beta-D-glucosaminyl)-(1,4)-]-N-acetyl-alpha-D-muramoyl-L-alanyl-gamma-D-glutamyl-meso-2,6-diaminopimeloyl-D-alanyl-D-alanine + 4-O-[4-O-(D-alanyl)-2-O-(beta-D-glucosyl)-ribityl]n-(ribityl)-(2R)-glycerophospho]-N-acetyl-beta-D-mannosaminyl-(1->4)-N-acetyl-alpha-D-glucosaminyl-diphospho-ditrans,octacis-undecaprenol + H2O → di-trans,octa-cis-undecaprenyl phosphate + 2 H+ + Rbo-P-Teichoic-Bacillus-peptidoglycan + di-trans,octa-cis-undecaprenyl diphosphate  (system)
   Genes: WP_006572213.1

2. undecaprenyl-phosphate N-acetylglucosaminyl 1-phosphate transferase;UDP-N-acetylglucosaminemdashundecaprenyl-phosphate N-acetylglucosaminephosphotransferase, EC 2.7.8.33
   di-trans,octa-cis-undecaprenyl phosphate + UDP-N-acetyl-alpha-D-glucosamine → N-acetyl-alpha-D-glucosaminyldiphospho-ditrans,octacis-undecaprenol + UMP  (system)
   Genes: WP_006574505.1

3. N-acetylglucosaminyldiphosphoundecaprenol N-acetyl-beta-D-mannosaminyltransferase;UDP-N-acetylmannosamine transferase, EC 2.4.1.187
   N-acetyl-alpha-D-glucosaminyldiphospho-ditrans,octacis-undecaprenol + UDP-N-acetyl-alpha-D-mannosamine → ManNAc-GlcNAc-PP-undecaprenol + H+ + UDP  (system)
   Genes: WP_006571420.1

4. UDP-N-acetylglucosamine 2-epimerase;UDP-N-acetyl glucosamine 2-epimerase, EC 5.1.3.14
   UDP-N-acetyl-alpha-D-glucosamine ⇌ UDP-N-acetyl-alpha-D-mannosamine  (system)
   Genes: WP_006574504.1

Subsystem: poly(ribitol phosphate) wall teichoic acid biosynthesis I (B. subtilis)